Pathway: Biosynthesis of cofactors - Hyphomicrobium denitrificans 1NES1 (part 1 of 2)
KEGG pathway hdt01240
Organism: Hyphomicrobium denitrificans 1NES1 (Prokaryotes > Bacteria > Alphaproteobacteria > Hyphomicrobium)
The steps and any description are KEGG's general ones. This genome's genes are matched to them by orthology.
Only part of this genome's gene assignments is listed here.
Class: Pathway map

[Pyrimidine ribonucleotide biosynthesis, UMP => UDP/UTP,CDP/CTP (module M00052, complete in this genome)]
(1) UMP <=> UDP. ATP + UMP <=> ADP + UDP (R00158, EC 2.7.4.22). Catalysed by uridylate kinase: pyrH (HYPDE_28978).
(2) UDP <=> UTP. ATP + UDP <=> ADP + UTP (R00156, EC 2.7.4.6). Catalysed by nucleoside-diphosphate kinase: HYPDE_37823.
(3) UTP => CTP. ATP + UTP + Ammonia <=> ADP + Orthophosphate + CTP (R00571, EC 6.3.4.2). Catalysed by CTP synthase: pyrG (HYPDE_31388). Alternatively: ATP + UTP + L-Glutamine + H2O <=> ADP + Orthophosphate + CTP + L-Glutamate (R00573, EC 6.3.4.2). Catalysed by CTP synthase: pyrG.
(4) CTP <=> CDP. ATP + CDP <=> ADP + CTP (R00570, EC 2.7.4.6). Catalysed by nucleoside-diphosphate kinase: HYPDE_37823.

[NAD biosynthesis, aspartate => quinolinate => NAD (module M00115, complete in this genome)]
(1) L-Aspartate => Iminoaspartate. L-Aspartate + Oxygen <=> Iminoaspartate + Hydrogen peroxide (R00481, EC 1.4.3.16). Catalysed by L-aspartate oxidase: HYPDE_28523.
(2) Iminoaspartate => Quinolinate. Quinolinate + 2 H2O + Orthophosphate <=> Iminoaspartate + Glycerone phosphate (R04292, EC 2.5.1.72). Catalysed by quinolinate synthase: HYPDE_28528.
(3) Quinolinate => Nicotinate D-ribonucleotide. Nicotinate D-ribonucleotide + Diphosphate + CO2 <=> Quinolinate + 5-Phospho-alpha-D-ribose 1-diphosphate (R03348, EC 2.4.2.19). Catalysed by nicotinate-nucleotide pyrophosphorylase (carboxylating): HYPDE_28518.
(4) Nicotinate D-ribonucleotide => Deamino-NAD+. ATP + Nicotinate D-ribonucleotide <=> Diphosphate + Deamino-NAD+ (R03005, EC 2.7.7.18). Catalysed by nicotinate-nucleotide adenylyltransferase: nadD (HYPDE_23598).
(5) Deamino-NAD+ => NAD+. ATP + Deamino-NAD+ + Ammonia <=> AMP + Diphosphate + NAD+ (R00189, EC 6.3.1.5). Catalysed by NAD+ synthase: HYPDE_31038.

[Coenzyme A biosynthesis, pantothenate => CoA (module M00120, complete in this genome)]
(1) Pantothenate => D-4'-Phosphopantothenate. ATP + Pantothenate <=> ADP + D-4'-Phosphopantothenate (R03018, EC 2.7.1.33). Catalysed by type I pantothenate kinase: HYPDE_39788.
(2) D-4'-Phosphopantothenate => (R)-4'-Phosphopantothenoyl-L-cysteine. CTP + D-4'-Phosphopantothenate + L-Cysteine <=> CMP + Diphosphate + (R)-4'-Phosphopantothenoyl-L-cysteine (R04231, EC 6.3.2.5). Catalysed by phosphopantothenoylcysteine decarboxylase / phosphopantothenate---cysteine ligase: HYPDE_41663.
(3) (R)-4'-Phosphopantothenoyl-L-cysteine => Pantetheine 4'-phosphate. (R)-4'-Phosphopantothenoyl-L-cysteine <=> Pantetheine 4'-phosphate + CO2 (R03269, EC 4.1.1.36). Catalysed by phosphopantothenoylcysteine decarboxylase / phosphopantothenate---cysteine ligase: HYPDE_41663.
(4) Pantetheine 4'-phosphate => Dephospho-CoA. ATP + Pantetheine 4'-phosphate <=> Diphosphate + Dephospho-CoA (R03035, EC 2.7.7.3). Catalysed by pantetheine-phosphate adenylyltransferase: HYPDE_33798.
(5) Dephospho-CoA => CoA. ATP + Dephospho-CoA <=> ADP + CoA (R00130, EC 2.7.1.24). Catalysed by dephospho-CoA kinase: coaE (HYPDE_39693).

[Biotin biosynthesis, pimeloyl-ACP/CoA => biotin (module M00123, complete in this genome)]
(1) Pimeloyl-[acyl-carrier protein] => 8-Amino-7-oxononanoate. Pimeloyl-[acyl-carrier protein] + L-Alanine <=> 8-Amino-7-oxononanoate + Acyl-carrier protein + CO2 (R10124, EC 2.3.1.47). Catalysed by 8-amino-7-oxononanoate synthase: HYPDE_39153.
(2) New starting compound: Pimeloyl-CoA => 8-Amino-7-oxononanoate. Pimeloyl-CoA + L-Alanine <=> 8-Amino-7-oxononanoate + CoA + CO2 (R03210, EC 2.3.1.47). Catalysed by 8-amino-7-oxononanoate synthase: HYPDE_39153.
(3) 8-Amino-7-oxononanoate => 7,8-Diaminononanoate. S-Adenosyl-L-methionine + 8-Amino-7-oxononanoate <=> S-Adenosyl-4-methylthio-2-oxobutanoate + 7,8-Diaminononanoate (R03231, EC 2.6.1.62). Catalysed by adenosylmethionine---8-amino-7-oxononanoate aminotransferase: HYPDE_39163.
(4) 7,8-Diaminononanoate => Dethiobiotin. ATP + 7,8-Diaminononanoate + CO2 <=> ADP + Orthophosphate + Dethiobiotin (R03182, EC 6.3.3.3). Catalysed by dethiobiotin synthetase: bioD (HYPDE_39158).
(5) Dethiobiotin => Biotin. Dethiobiotin + Sulfur donor + 2 S-Adenosyl-L-methionine + 2 e- + 2 H+ <=> Biotin + 2 L-Methionine + 2 5'-Deoxyadenosine (R01078, EC 2.8.1.6). Catalysed by biotin synthase: HYPDE_39148.

[Molybdenum cofactor biosynthesis, GTP => molybdenum cofactor (module M00880, complete in this genome)]
(1) GTP => (8S)-3',8-Cyclo-7,8-dihydroguanosine 5'-triphosphate. GTP + S-Adenosyl-L-methionine + Reduced acceptor <=> (8S)-3',8-Cyclo-7,8-dihydroguanosine 5'-triphosphate + 5'-Deoxyadenosine + L-Methionine + Acceptor (R09394, EC 4.1.99.22). Catalysed by GTP 3',8-cyclase: HYPDE_37523.
(2) (8S)-3',8-Cyclo-7,8-dihydroguanosine 5'-triphosphate => Precursor Z. (8S)-3',8-Cyclo-7,8-dihydroguanosine 5'-triphosphate + H2O <=> Precursor Z + Diphosphate (R11372, EC 4.6.1.17). Catalysed by cyclic pyranopterin monophosphate synthase: HYPDE_31443.
(3) Precursor Z => Molybdopterin. Precursor Z + 2 Thiocarboxy-[sulfur-carrier protein] <=> Molybdopterin + 2 Sulfur-carrier protein (R09395, EC 2.8.1.12). Catalysed by molybdopterin synthase catalytic subunit: HYPDE_28433.
(4) Molybdopterin => Adenylated molybdopterin. ATP + Molybdopterin <=> Diphosphate + Adenylated molybdopterin (R09726, EC 2.7.7.75). Catalysed by molybdopterin adenylyltransferase: HYPDE_37918.
(5) Adenylated molybdopterin => Molybdoenzyme molybdenum cofactor. Adenylated molybdopterin + Molybdate <=> Molybdoenzyme molybdenum cofactor + AMP + H2O (R09735, EC 2.10.1.1). Catalysed by molybdopterin molybdotransferase: HYPDE_31448.

[Adenine ribonucleotide biosynthesis, IMP => ADP,ATP (module M00049, complete in this genome)]
(1) IMP => N6-(1,2-Dicarboxyethyl)-AMP. GTP + IMP + L-Aspartate <=> GDP + Orthophosphate + N6-(1,2-Dicarboxyethyl)-AMP (R01135, EC 6.3.4.4). Catalysed by adenylosuccinate synthase: HYPDE_35628.
(2) N6-(1,2-Dicarboxyethyl)-AMP => AMP. N6-(1,2-Dicarboxyethyl)-AMP <=> Fumarate + AMP (R01083, EC 4.3.2.2). Catalysed by adenylosuccinate lyase: HYPDE_33463.
(3) AMP => ADP. ATP + AMP <=> 2 ADP (R00127, EC 2.7.4.3). Catalysed by adenylate kinase: adk (HYPDE_32553).
(4) ADP => ATP. ATP + NDP <=> ADP + Nucleoside triphosphate (R00331, EC 2.7.4.6). Catalysed by nucleoside-diphosphate kinase: HYPDE_37823.

[C1-unit interconversion, prokaryotes (module M00140, complete in this genome)]
(1) Tetrahydrofolate => 5,10-Methylenetetrahydrofolate. 5,10-Methylenetetrahydrofolate + Glycine + H2O <=> Tetrahydrofolate + L-Serine (R00945, EC 2.1.2.1). Catalysed by glycine hydroxymethyltransferase: glyA (HYPDE_33018).
(2) 5,10-Methylenetetrahydrofolate <=> 5,10-Methenyltetrahydrofolate. 5,10-Methylenetetrahydrofolate + NADP+ <=> 5,10-Methenyltetrahydrofolate + NADPH (R01220, EC 1.5.1.5). Catalysed by methylenetetrahydrofolate dehydrogenase (NADP+) / methenyltetrahydrofolate cyclohydrolase: HYPDE_25783, HYPDE_39373.
(3) 5,10-Methenyltetrahydrofolate <=> 10-Formyltetrahydrofolate. 5,10-Methenyltetrahydrofolate + H2O <=> 10-Formyltetrahydrofolate + H+ (R01655, EC 3.5.4.9). Catalysed by methylenetetrahydrofolate dehydrogenase (NADP+) / methenyltetrahydrofolate cyclohydrolase: HYPDE_25783, HYPDE_39373.
(4) 10-Formyltetrahydrofolate => Tetrahydrofolate. Tetrahydrofolate + Formate + ATP <=> ADP + Orthophosphate + 10-Formyltetrahydrofolate (R00943, EC 6.3.4.3). Catalysed by formate--tetrahydrofolate ligase: HYPDE_25788, HYPDE_38858.

[Lipoic acid biosynthesis, plants and bacteria, octanoyl-ACP => dihydrolipoyl-E2/H (module M00881, complete in this genome)]
(1) Octanoyl-[acp] => [Lipoyl-carrier protein E2]-N6-octanoyl-L-lysine. Octanoyl-[acp] + Lipoyl-carrier protein E2 <=> [Lipoyl-carrier protein E2]-N6-octanoyl-L-lysine + Acyl-carrier protein (R12427, EC 2.3.1.181). Catalysed by lipoyl(octanoyl) transferase: HYPDE_34108.
(2) [Lipoyl-carrier protein E2]-N6-octanoyl-L-lysine => Enzyme N6-(dihydrolipoyl)lysine. [Lipoyl-carrier protein E2]-N6-octanoyl-L-lysine + [Fe-S] cluster scaffold protein carrying a [4Fe-4S]2+ cluster + 2 S-Adenosyl-L-methionine + 2 Reduced [2Fe-2S] ferredoxin + 8 H+ <=> Enzyme N6-(dihydrolipoyl)lysine + [Fe-S] cluster scaffold protein + 2 Hydrogen sulfide + 4 Fe2+ + 2 L-Methionine + 2 5'-Deoxyadenosine + 2 Oxidized [2Fe-2S] ferredoxin (R12423, EC 2.8.1.8). Catalysed by lipoyl synthase: HYPDE_36978.
(3) From the substrate of step 1: Octanoyl-[acp] => [Glycine cleavage system H]-N6-octanoyl-L-lysine. Octanoyl-[acp] + Glycine cleavage system H <=> [Glycine cleavage system H]-N6-octanoyl-L-lysine + Acyl-carrier protein (R12428, EC 2.3.1.181). Catalysed by lipoyl(octanoyl) transferase: HYPDE_34108.
(4) [Glycine cleavage system H]-N6-octanoyl-L-lysine => Dihydrolipoylprotein. [Glycine cleavage system H]-N6-octanoyl-L-lysine + [Fe-S] cluster scaffold protein carrying a [4Fe-4S]2+ cluster + 2 S-Adenosyl-L-methionine + 2 Reduced [2Fe-2S] ferredoxin + 8 H+ <=> Dihydrolipoylprotein + [Fe-S] cluster scaffold protein + 2 Hydrogen sulfide + 4 Fe2+ + 2 L-Methionine + 2 5'-Deoxyadenosine + 2 Oxidized [2Fe-2S] ferredoxin (R12424, EC 2.8.1.8). Catalysed by lipoyl synthase: HYPDE_36978.

[Glutathione biosynthesis, glutamate => glutathione (module M00118, complete in this genome)]
(1) L-Glutamate => gamma-L-Glutamyl-L-cysteine. ATP + L-Glutamate + L-Cysteine <=> ADP + Orthophosphate + gamma-L-Glutamyl-L-cysteine (R00894, EC 6.3.2.2). Catalysed by glutamate---cysteine ligase: HYPDE_36503.
(2) gamma-L-Glutamyl-L-cysteine => Glutathione. ATP + gamma-L-Glutamyl-L-cysteine + Glycine <=> ADP + Orthophosphate + Glutathione (R00497, EC 6.3.2.3). Catalysed by glutathione synthase: HYPDE_39433.

[Heme biosynthesis, plants and bacteria, glutamate => heme (module M00121, partly present)]
(1) L-Glutamate => L-Glutamyl-tRNA(Glu). tRNA(Glu) + L-Glutamate + ATP <=> L-Glutamyl-tRNA(Glu) + Diphosphate + AMP (R05578, EC 6.1.1.17). Catalysed by glutamyl-tRNA synthetase: gltX (HYPDE_29058), HYPDE_31033.
(2) L-Glutamyl-tRNA(Glu) => (S)-4-Amino-5-oxopentanoate. Reaction R04109.
(3) (S)-4-Amino-5-oxopentanoate => 5-Aminolevulinate. 5-Aminolevulinate <=> (S)-4-Amino-5-oxopentanoate (R02272, EC 5.4.3.8). Catalysed by glutamate-1-semialdehyde 2,1-aminomutase: HYPDE_29563.
(4) 5-Aminolevulinate => Porphobilinogen. 2 5-Aminolevulinate <=> Porphobilinogen + 2 H2O (R00036, EC 4.2.1.24). Catalysed by porphobilinogen synthase: HYPDE_33053.
(5) Porphobilinogen => Hydroxymethylbilane. 4 Porphobilinogen + H2O <=> Hydroxymethylbilane + 4 Ammonia (R00084, EC 2.5.1.61). Catalysed by hydroxymethylbilane synthase: hemC (HYPDE_41333).
(6) Hydroxymethylbilane => Uroporphyrinogen III. Hydroxymethylbilane <=> Uroporphyrinogen III + H2O (R03165, EC 4.2.1.75). Catalysed by uroporphyrinogen-III synthase: HYPDE_41328.
(7) Uroporphyrinogen III => Coproporphyrinogen III. Uroporphyrinogen III <=> Coproporphyrinogen III + 4 CO2 (R03197, EC 4.1.1.37). Catalysed by uroporphyrinogen decarboxylase: hemE (HYPDE_39713).
(8) Coproporphyrinogen III => Protoporphyrinogen IX. Coproporphyrinogen III + Oxygen <=> Protoporphyrinogen IX + 2 CO2 + 2 H2O (R03220, EC 1.3.3.3). Catalysed by coproporphyrinogen III oxidase: HYPDE_36248. Alternatively: Coproporphyrinogen III + 2 S-Adenosyl-L-methionine <=> Protoporphyrinogen IX + 2 CO2 + 2 L-Methionine + 2 5'-Deoxyadenosine (R06895, EC 1.3.98.3). Catalysed by oxygen-independent coproporphyrinogen III oxidase: HYPDE_25453.
(9) Protoporphyrinogen IX => Protoporphyrin. Protoporphyrinogen IX + 3 Quinone <=> Protoporphyrin + 3 Hydroquinone (R09489, EC 1.3.5.3). Catalysed by menaquinone-dependent protoporphyrinogen oxidase: HYPDE_26928. Alternatively: Protoporphyrinogen IX + 3 Acceptor <=> Protoporphyrin + 3 Reduced acceptor (R12605, EC 1.3.99.-). Catalysed by protoporphyrinogen IX oxidase: HYPDE_39718.
(10) Protoporphyrin => Heme. Protoporphyrin + Fe2+ <=> Heme + 2 H+ (R00310, EC 4.98.1.1). Catalysed by protoporphyrin/coproporphyrin ferrochelatase: HYPDE_36918.

[Cobalamin biosynthesis, aerobic, uroporphyrinogen III => precorrin 2 => cobyrinate a,c-diamide (module M00925, partly present)]
(1) Uroporphyrinogen III => Precorrin 2. 2 S-Adenosyl-L-methionine + Uroporphyrinogen III <=> 2 S-Adenosyl-L-homocysteine + Precorrin 2 (R03194, EC 2.1.1.107). Catalysed by uroporphyrin-III C-methyltransferase / precorrin-2 dehydrogenase / sirohydrochlorin ferrochelatase: HYPDE_34228, HYPDE_37163.
(2) Precorrin 2 => Precorrin 3A. S-Adenosyl-L-methionine + Precorrin 2 <=> S-Adenosyl-L-homocysteine + Precorrin 3A + H+ (R03948, EC 2.1.1.130). Catalysed by precorrin-2/cobalt-factor-2 C20-methyltransferase: HYPDE_37118.
(3) Precorrin 3A => Precorrin 3B. Precorrin 3A + Oxygen + NADH + H+ <=> Precorrin 3B + NAD+ + H2O (R05217, EC 1.14.13.83). Catalysed by precorrin-3B synthase: HYPDE_37128.
(4) Precorrin 3B => Precorrin 4. S-Adenosyl-L-methionine + Precorrin 3B <=> S-Adenosyl-L-homocysteine + Precorrin 4 (R05180, EC 2.1.1.131). Catalysed by precorrin-3B C17-methyltransferase / cobalt-factor III methyltransferase: HYPDE_37113.
(5) Precorrin 4 => Precorrin 5. S-Adenosyl-L-methionine + Precorrin 4 <=> S-Adenosyl-L-homocysteine + Precorrin 5 (R05181, EC 2.1.1.133). Catalysed by precorrin-4/cobalt-precorrin-4 C11-methyltransferase: HYPDE_37093.
(6) Precorrin 5 => Precorrin 6X. Precorrin 6X + Acetate + S-Adenosyl-L-homocysteine <=> Precorrin 5 + S-Adenosyl-L-methionine + H2O (R05219, EC 2.1.1.152). Catalysed by precorrin-6A synthase: HYPDE_38363.
(7) Precorrin 6X => Precorrin 6Y. Precorrin 6Y + NADP+ <=> Precorrin 6X + NADPH + H+ (R05150, EC 1.3.1.54). Catalysed by precorrin-6A/cobalt-precorrin-6A reductase: HYPDE_37108.
(8) Precorrin 6Y => Precorrin 8X. 2 S-Adenosyl-L-methionine + Precorrin 6Y <=> 2 S-Adenosyl-L-homocysteine + Precorrin 8X + CO2 (R05149, EC 2.1.1.132). Catalysed by precorrin-6B C5,15-methyltransferase / cobalt-precorrin-6B C5,C15-methyltransferase: HYPDE_37103.
(9) Precorrin 8X <=> Hydrogenobyrinate (R05177, EC 5.4.99.61). Catalysed by precorrin-8X/cobalt-precorrin-8 methylmutase: HYPDE_37123.
(10) Hydrogenobyrinate => Hydrogenobyrinate a,c diamide. Hydrogenobyrinate + 2 L-Glutamine + 2 ATP + 2 H2O <=> Hydrogenobyrinate a,c diamide + 2 Orthophosphate + 2 L-Glutamate + 2 ADP (R05224, EC 6.3.5.9). Catalysed by cobyrinic acid a,c-diamide synthase: HYPDE_37088.
(11) Hydrogenobyrinate a,c diamide => Cob(II)yrinate a,c diamide. Hydrogenobyrinate a,c diamide + Cobalt ion + ATP + H2O <=> Cob(II)yrinate a,c diamide + Orthophosphate + ADP + H+ (R05227, EC 6.6.1.2). Catalysed by cobaltochelatase CobN: HYPDE_37133; cobaltochelatase CobS: HYPDE_39008; cobaltochelatase CobT: HYPDE_39003.

[Cobalamin biosynthesis, anaerobic, uroporphyrinogen III => sirohydrochlorin => cobyrinate a,c-diamide (module M00924, partly present)]
(1) Uroporphyrinogen III => Precorrin 2. Reaction R03194 (HYPDE_34228, HYPDE_37163), as in step 1 of module M00925.
(2) Precorrin 2 => Sirohydrochlorin. Precorrin 2 + NAD+ <=> Sirohydrochlorin + NADH + H+ (R03947, EC 1.3.1.76). Catalysed by uroporphyrin-III C-methyltransferase / precorrin-2 dehydrogenase / sirohydrochlorin ferrochelatase: HYPDE_34228, HYPDE_37163.
(3) Sirohydrochlorin => Cobalt-sirohydrochlorin. Reaction R05807.
(4) Cobalt-sirohydrochlorin => Cobalt-factor III. Cobalt-sirohydrochlorin + S-Adenosyl-L-methionine <=> Cobalt-factor III + S-Adenosyl-L-homocysteine (R05808, EC 2.1.1.151). Catalysed by precorrin-2/cobalt-factor-2 C20-methyltransferase: HYPDE_37118.
(5) Cobalt-factor III => Cobalt-precorrin 4. S-Adenosyl-L-methionine + Cobalt-factor III + Reduced acceptor <=> S-Adenosyl-L-homocysteine + Cobalt-precorrin 4 + Acceptor (R11580, EC 2.1.1.272). Catalysed by precorrin-3B C17-methyltransferase / cobalt-factor III methyltransferase: HYPDE_37113.
(6) Cobalt-precorrin 4 => Cobalt-precorrin 5A. Cobalt-precorrin 4 + S-Adenosyl-L-methionine <=> Cobalt-precorrin 5A + S-Adenosyl-L-homocysteine (R05810, EC 2.1.1.271). Catalysed by precorrin-4/cobalt-precorrin-4 C11-methyltransferase: HYPDE_37093.
(7) Cobalt-precorrin 5A => Cobalt-precorrin 5B. Cobalt-precorrin 5A + H2O <=> Cobalt-precorrin 5B + Acetaldehyde (R07772, EC 3.7.1.12). Catalysed by cobalt-precorrin 5A hydrolase: HYPDE_37098.
(8) Cobalt-precorrin 5B => Cobalt-precorrin 6. Reaction R07773.
(9) Cobalt-precorrin 6 => Cobalt-dihydro-precorrin 6. Cobalt-precorrin 6 + NADH + H+ <=> Cobalt-dihydro-precorrin 6 + NAD+ (R05812, EC 1.3.1.106). Catalysed by precorrin-6A/cobalt-precorrin-6A reductase: HYPDE_37108.
(10) Cobalt-dihydro-precorrin 6 => Cobalt-precorrin 7. Cobalt-dihydro-precorrin 6 + S-Adenosyl-L-methionine <=> Cobalt-precorrin 7 + S-Adenosyl-L-homocysteine + CO2 (R07774, EC 2.1.1.196). Catalysed by precorrin-6B C5,15-methyltransferase / cobalt-precorrin-6B C5,C15-methyltransferase: HYPDE_37103.
(11) Cobalt-precorrin 7 => Cobalt-precorrin 8. Cobalt-precorrin 7 + S-Adenosyl-L-methionine <=> Cobalt-precorrin 8 + S-Adenosyl-L-homocysteine (R07775, EC 2.1.1.289). Catalysed by precorrin-6B C5,15-methyltransferase / cobalt-precorrin-6B C5,C15-methyltransferase: HYPDE_37103.
(12) Cobalt-precorrin 8 <=> Cobyrinate (R05814, EC 5.4.99.60). Catalysed by precorrin-8X/cobalt-precorrin-8 methylmutase: HYPDE_37123.
(13) Cobyrinate => Cob(II)yrinate a,c diamide. Cobyrinate + 2 L-Glutamine + 2 ATP + 2 H2O <=> Cob(II)yrinate a,c diamide + 2 L-Glutamate + 2 ADP + 2 Orthophosphate (R05815, EC 6.3.5.11). Catalysed by cobyrinic acid a,c-diamide synthase: HYPDE_37088.

[Cobalamin biosynthesis, cobyrinate a,c-diamide => cobalamin (module M00122, partly present)]
(1) Cob(II)yrinate a,c diamide => Adenosyl cobyrinate a,c diamide. 2 ATP + 2 Cob(II)yrinate a,c diamide + [Reduced NADPH---hemoprotein reductase] <=> 2 Triphosphate + 2 Adenosyl cobyrinate a,c diamide + [Oxidized NADPH---hemoprotein reductase] (R12184, EC 2.5.1.17). Catalysed by cob(I)alamin adenosyltransferase: HYPDE_40938; cob(I)alamin adenosyltransferase: HYPDE_37148.
(2) Adenosyl cobyrinate a,c diamide => Adenosyl cobyrinate hexaamide. Adenosyl cobyrinate a,c diamide + 4 L-Glutamine + 4 ATP + 4 H2O <=> Adenosyl cobyrinate hexaamide + 4 L-Glutamate + 4 Orthophosphate + 4 ADP (R05225, EC 6.3.5.10). Catalysed by adenosylcobyric acid synthase: HYPDE_37153.
(3) Adenosyl cobyrinate hexaamide => Adenosyl cobinamide. ATP + Adenosyl cobyrinate hexaamide + (R)-1-Aminopropan-2-ol <=> ADP + Orthophosphate + Adenosyl cobinamide (R07302, EC 6.3.1.10). Catalysed by cobalamin biosynthesis protein CobC: HYPDE_34973; adenosylcobinamide-phosphate synthase: HYPDE_37158.
(4) Adenosyl cobinamide => Adenosyl cobinamide phosphate. Adenosyl cobinamide + ATP <=> Adenosyl cobinamide phosphate + ADP (R05221, EC 2.7.1.156). Catalysed by adenosylcobinamide kinase / adenosylcobinamide-phosphate guanylyltransferase: HYPDE_37143. Alternatively: Adenosyl cobinamide + GTP <=> Adenosyl cobinamide phosphate + GDP (R06558, EC 2.7.1.156). Catalysed by adenosylcobinamide kinase / adenosylcobinamide-phosphate guanylyltransferase: HYPDE_37143.
- Alternative to steps 3-4: Adenosyl cobyrinate hexaamide => Adenosyl cobinamide phosphate. Adenosyl cobyrinate hexaamide + D-1-Aminopropan-2-ol O-phosphate + ATP <=> Adenosyl cobinamide phosphate + ADP + Orthophosphate (R06529, EC 6.3.1.10). Catalysed by cobalamin biosynthesis protein CobC: HYPDE_34973; adenosylcobinamide-phosphate synthase: HYPDE_37158.
(5) Adenosyl cobinamide phosphate => Adenosine-GDP-cobinamide. Adenosyl cobinamide phosphate + GTP <=> Adenosine-GDP-cobinamide + Diphosphate (R05222, EC 2.7.7.62). Catalysed by adenosylcobinamide kinase / adenosylcobinamide-phosphate guanylyltransferase: HYPDE_37143.
(6) New starting compound: Dimethylbenzimidazole => N1-(5-Phospho-alpha-D-ribosyl)-5,6-dimethylbenzimidazole. Nicotinate D-ribonucleotide + Dimethylbenzimidazole <=> Nicotinate + N1-(5-Phospho-alpha-D-ribosyl)-5,6-dimethylbenzimidazole + H+ (R04148, EC 2.4.2.21). Catalysed by nicotinate-nucleotide--dimethylbenzimidazole phosphoribosyltransferase: HYPDE_36478.
(7) N1-(5-Phospho-alpha-D-ribosyl)-5,6-dimethylbenzimidazole => alpha-Ribazole. Reaction R04594.
(8) Adenosine-GDP-cobinamide + alpha-Ribazole => Cobamide coenzyme. Cobamide coenzyme + GMP <=> Adenosine-GDP-cobinamide + alpha-Ribazole (R05223, EC 2.7.8.26). Catalysed by adenosylcobinamide-GDP ribazoletransferase: HYPDE_36473.

[Riboflavin biosynthesis, plants and bacteria, GTP => riboflavin/FMN/FAD (module M00125, partly present)]
(1) GTP => 2,5-Diamino-6-(5-phospho-D-ribosylamino)pyrimidin-4(3H)-one. GTP + 4 H2O <=> Formate + 2,5-Diamino-6-(5-phospho-D-ribosylamino)pyrimidin-4(3H)-one + 2 Orthophosphate (R00425, EC 3.5.4.25). Catalysed by GTP cyclohydrolase II: HYPDE_31688; 3,4-dihydroxy 2-butanone 4-phosphate synthase / GTP cyclohydrolase II: HYPDE_32988.
(2) 2,5-Diamino-6-(5-phospho-D-ribosylamino)pyrimidin-4(3H)-one => 5-Amino-6-(5'-phosphoribosylamino)uracil. 2,5-Diamino-6-(5-phospho-D-ribosylamino)pyrimidin-4(3H)-one + H2O <=> 5-Amino-6-(5'-phosphoribosylamino)uracil + Ammonia (R03459, EC 3.5.4.26). Catalysed by diaminohydroxyphosphoribosylaminopyrimidine deaminase / 5-amino-6-(5-phosphoribosylamino)uracil reductase: HYPDE_32998.
(3) 5-Amino-6-(5'-phosphoribosylamino)uracil => 5-Amino-6-(5'-phospho-D-ribitylamino)uracil. 5-Amino-6-(5'-phospho-D-ribitylamino)uracil + NADP+ <=> 5-Amino-6-(5'-phosphoribosylamino)uracil + NADPH + H+ (R03458, EC 1.1.1.193). Catalysed by diaminohydroxyphosphoribosylaminopyrimidine deaminase / 5-amino-6-(5-phosphoribosylamino)uracil reductase: HYPDE_32998.
(4) 5-Amino-6-(5'-phospho-D-ribitylamino)uracil => 5-Amino-6-(1-D-ribitylamino)uracil. Reaction R07280.
(5) New starting compound: D-Ribulose 5-phosphate => L-3,4-Dihydroxybutan-2-one 4-phosphate. D-Ribulose 5-phosphate <=> L-3,4-Dihydroxybutan-2-one 4-phosphate + Formate (R07281, EC 4.1.99.12). Catalysed by 3,4-dihydroxy 2-butanone 4-phosphate synthase / GTP cyclohydrolase II: HYPDE_32988.
(6) 5-Amino-6-(1-D-ribitylamino)uracil + L-3,4-Dihydroxybutan-2-one 4-phosphate => 6,7-Dimethyl-8-(D-ribityl)lumazine. 5-Amino-6-(1-D-ribitylamino)uracil + L-3,4-Dihydroxybutan-2-one 4-phosphate <=> 6,7-Dimethyl-8-(D-ribityl)lumazine + 2 H2O + Orthophosphate (R04457, EC 2.5.1.78). Catalysed by 6,7-dimethyl-8-ribityllumazine synthase: HYPDE_32983.
(7) 6,7-Dimethyl-8-(D-ribityl)lumazine => Riboflavin. 2 6,7-Dimethyl-8-(D-ribityl)lumazine <=> Riboflavin + 5-Amino-6-(1-D-ribitylamino)uracil (R00066, EC 2.5.1.9). Catalysed by riboflavin synthase: HYPDE_32993.
(8) Riboflavin => FMN. ATP + Riboflavin <=> ADP + FMN (R00549, EC 2.7.1.26). Catalysed by riboflavin kinase / FMN adenylyltransferase: HYPDE_36628.
(9) FMN => FAD. ATP + FMN <=> Diphosphate + FAD (R00161, EC 2.7.7.2). Catalysed by riboflavin kinase / FMN adenylyltransferase: HYPDE_36628.

[Pimeloyl-ACP biosynthesis, BioC-BioH pathway, malonyl-ACP => pimeloyl-ACP (module M00572, partly present)]
(1) Malonyl-[acyl-carrier protein] => Malonyl-[acp] methyl ester. Reaction R09543.
